Cardiolipin Biosynthesis CL(15:0/18:0/22:1(13Z)/22:1(13Z)) (SMP0098003, PW099026)

Organism: Drosophila melanogaster
Category: Metabolic

Summary
Cardiolipin (CL) is an important component of the inner mitochondrial membrane where it constitutes about 20% of the total lipid composition. It is essential for the optimal function of numerous enzymes that are involved in mitochondrial energy metabolism (Wikipedia). Cardiolipin biosynthesis occurs mainly in the mitochondria, but there also exists an alternative synthesis route for CDP-diacylglycerol that takes place in the endoplasmic reticulum. This second route may supplement this pathway. All membrane-localized enzymes are coloured dark green in the image. First, dihydroxyacetone phosphate (or glycerone phosphate) from glycolysis is used by the cytosolic enzyme glycerol-3-phosphate dehydrogenase [NAD(+)] to synthesize sn-glycerol 3-phosphate. Second, the mitochondrial outer membrane enzyme glycerol-3-phosphate acyltransferase esterifies an acyl-group to the sn-1 position of sn-glycerol 3-phosphate to form 1-acyl-sn-glycerol 3-phosphate (lysophosphatidic acid or LPA). Third, the enzyme 1-acyl-sn-glycerol-3-phosphate acyltransferase converts LPA into phosphatidic acid (PA or 1,2-diacyl-sn-glycerol 3-phosphate) by esterifying an acyl-group to the sn-2 position of the glycerol backbone. PA is then transferred to the inner mitochondrial membrane to continue cardiolipin synthesis. Fourth, magnesium-dependent phosphatidate cytidylyltransferase catalyzes the conversion of PA into CDP-diacylglycerol. Fifth, CDP-diacylglycerol--glycerol-3-phosphate 3-phosphatidyltransferase synthesizes phosphatidylglycerophosphate (PGP). Sixth, phosphatidylglycerophosphatase and protein-tyrosine phosphatase dephosphorylates PGP to form phosphatidylglycerol (PG). Last, cardiolipin synthase catalyzes the synthesis of cardiolipin by transferring a phosphatidyl group from a second CDP-diacylglycerol to PG. It requires a divalent metal cation cofactor.

Reactions
1. NADH + Dihydroxyacetone phosphate + Hydrogen Ion => NAD + Glycerol 3-phosphate; catalysed by Glycerol-3-phosphate dehydrogenase [NAD(+)], cytoplasmic (Gpdh)
2. Pentadecanoyl-CoA + Glycerol 3-phosphate => Coenzyme A + LPA(15:0/0:0); catalysed by BcDNA.GH07066 (mino)
3. Stearoyl-CoA + LPA(15:0/0:0) => PA(15:0/18:0) + Coenzyme A; catalysed by 1-acyl-sn-glycerol-3-phosphate acyltransferase (Agpat1)
4. Transport: PA(15:0/18:0) [Mitochondrial Outer Membrane] => PA(15:0/18:0) [Mitochondrial Inner Membrane]
5. PA(15:0/18:0) + Cytidine triphosphate => CDP-DG(15:0/18:0) + Pyrophosphate; catalysed by Phosphatidate cytidylyltransferase (CdsA-RA); EC 2.7.7.41
6. CDP-DG(15:0/18:0) + Glycerol 3-phosphate => Cytidine monophosphate + PGP(15:0/18:0); catalysed by CDP-diacylglycerol--glycerol-3-phosphate 3-phosphatidyltransferase (PL D); EC 2.7.8.5
7. Water + PGP(15:0/18:0) => PG(15:0/18:0) + Phosphate; catalysed by Phosphatidylglycerophosphatase and protein-tyrosine phosphatase 1 (PTPMT1)
8. CDP-DG(22:1(13Z)/22:1(13Z)) + PG(15:0/18:0) => Cytidine monophosphate + CL(15:0/18:0/22:1(13Z)/22:1(13Z)); catalysed by Probable cardiolipin synthase (CMP-forming) (CLS)

Linked pathways
Glycolysis via Dihydroxyacetone phosphate

Proteins
Phosphatidate cytidylyltransferase (CdsA-RA, B6IDT4); BcDNA.GH07066 (mino, Q9Y137); 1-acyl-sn-glycerol-3-phosphate acyltransferase (Agpat1, Q9VYJ4); Glycerol-3-phosphate dehydrogenase [NAD(+)], cytoplasmic (Gpdh, Q9VML0); CDP-diacylglycerol--glycerol-3-phosphate 3-phosphatidyltransferase (PL D, Q9VE36); Phosphatidylglycerophosphatase and protein-tyrosine phosphatase 1 (PTPMT1, Q9VCI6); Probable cardiolipin synthase (CMP-forming) (CLS, Q9VBN4)

Metabolites
CDP-DG(15:0/18:0); CDP-DG(22:1(13Z)/22:1(13Z)); CL(15:0/18:0/22:1(13Z)/22:1(13Z)); Coenzyme A; Cytidine monophosphate; Cytidine triphosphate; Dihydroxyacetone phosphate; Glycerol 3-phosphate; Hydrogen Ion; LPA(15:0/0:0); NAD; NADH; PA(15:0/18:0); PG(15:0/18:0); PGP(15:0/18:0); Pentadecanoyl-CoA; Phosphate; Pyrophosphate; Stearoyl-CoA; Water